Cardiolipin Biosynthesis CL(18:0/22:5(7Z,10Z,13Z,16Z,19Z)/18:2(9Z,12Z)/14:0) (SMP0651408)

Organism: Rattus norvegicus
Category: Metabolite Pathway / Metabolic
Propagated by homology from SMP0213527

Summary:
Cardiolipin (CL) is an important component of the inner mitochondrial membrane where it constitutes about 20% of the total lipid composition. It is essential for the optimal function of numerous enzymes that are involved in mitochondrial energy metabolism (Wikipedia). Cardiolipin biosynthesis occurs mainly in the mitochondria, but there also exists an alternative synthesis route for CDP-diacylglycerol that takes place in the endoplasmic reticulum. This second route may supplement this pathway. All membrane-localized enzymes are coloured dark green in the image. First, dihydroxyacetone phosphate (or glycerone phosphate) from glycolysis is used by the cytosolic enzyme glycerol-3-phosphate dehydrogenase [NAD(+)] to synthesize sn-glycerol 3-phosphate. Second, the mitochondrial outer membrane enzyme glycerol-3-phosphate acyltransferase esterifies an acyl-group to the sn-1 position of sn-glycerol 3-phosphate to form 1-acyl-sn-glycerol 3-phosphate (lysophosphatidic acid or LPA). Third, the enzyme 1-acyl-sn-glycerol-3-phosphate acyltransferase converts LPA into phosphatidic acid (PA or 1,2-diacyl-sn-glycerol 3-phosphate) by esterifying an acyl-group to the sn-2 position of the glycerol backbone. PA is then transferred to the inner mitochondrial membrane to continue cardiolipin synthesis. Fourth, magnesium-dependent phosphatidate cytidylyltransferase catalyzes the conversion of PA into CDP-diacylglycerol. Fifth, CDP-diacylglycerol--glycerol-3-phosphate 3-phosphatidyltransferase synthesizes phosphatidylglycerophosphate (PGP). Sixth, phosphatidylglycerophosphatase and protein-tyrosine phosphatase dephosphorylates PGP to form phosphatidylglycerol (PG). Last, cardiolipin synthase catalyzes the synthesis of cardiolipin by transferring a phosphatidyl group from a second CDP-diacylglycerol to PG. It requires a divalent metal cation cofactor.

References:
PMID 15057822, PMID 22673903, PMID 15489334, PMID 15632090